# Protein export - Burkholderia mallei SAVP1
KEGG pathway bmv03060
Organism: Burkholderia mallei SAVP1 (Prokaryotes > Bacteria > Betaproteobacteria > Burkholderia)
Genes are placed on KEGG's reference pathway by orthology. The organism may not use every step.
Class: Genetic Information Processing > Folding, sorting and degradation

[Genes]
secY (BMASAVP1_A3149): preprotein translocase, SecY subunit [K03076]
secE (BMASAVP1_A3184): preprotein translocase, SecE subunit [K03073]
secG (BMASAVP1_A1128): preprotein translocase, SecG subunit [K03075]
secD (BMASAVP1_A0301): protein-export membrane protein SecD [K03072]
secF (BMASAVP1_A0300): protein-export membrane protein SecF [K03074]
BMASAVP1_A0302: preprotein translocase, YajC subunit [K03210]
BMASAVP1_A2844: inner membrane protein, 60 kDa [K03217]
secA (BMASAVP1_A0462): preprotein translocase, SecA subunit [K03070; EC 7.4.2.8]
secB (BMASAVP1_A0178): protein-export protein SecB [K03071]
ffh (BMASAVP1_A0436): signal recognition particle protein [K03106; EC 3.6.5.4]
ftsY (BMASAVP1_A0096): signal recognition particle-docking protein FtsY [K03110]
BMASAVP1_A3250: twin-arginine translocation protein, TatA/E family [K03116]
tatB (BMASAVP1_A3251): Sec-independent protein translocase protein TatB [K03117]
tatC (BMASAVP1_A3252): Sec-independent protein translocase TatC [K03118]
lepB (BMASAVP1_A2467): signal peptidase I [K03100; EC 3.4.21.89]
lspA (BMASAVP1_A2659): signal peptidase II [K03101; EC 3.4.23.36]
